1,5-anhydrofructose degradation in an organism or community that the file does not name
Subsystem of Rectum.out.p_ctg.gfa.seq.fa.len.circular.fa.122 (ParkinsonLab/ChickenGIT_modeling), a genome-scale metabolic model of an organism or community that the file does not name. It holds 6 reactions and 2 genes.

1. D-glucose-6-phosphate aldose-ketose-isomerase, EC 5.3.1.9
   D-glucose-6-phosphate <=> D-fructose-6-phosphate  (cytosol)
   Genes: Rectum_out_p_ctg_gfa_seq_fa_len_circular_1174462_1173158

2. D-mannose-6-phosphate aldose-ketose-isomerase, EC 5.3.1.8
   D-mannose-6-phosphate <=> D-fructose-6-phosphate  (cytosol)
   Genes: Rectum_out_p_ctg_gfa_seq_fa_len_circular_105766_106701

3. beta-D-Glucose 6-phosphate ketol-isomerase, EC 5.3.1.9
   beta-D-Glucose 6-phosphate <=> D-fructose-6-phosphate  (cytosol)
   Genes: Rectum_out_p_ctg_gfa_seq_fa_len_circular_1174462_1173158

4. alpha-D-Glucose 6-phosphate ketol-isomerase, EC 5.3.1.9
   D-glucose-6-phosphate <=> beta-D-Glucose 6-phosphate  (cytosol)
   Genes: Rectum_out_p_ctg_gfa_seq_fa_len_circular_1174462_1173158

5. D-mannose-6-phosphate aldose-ketose-isomerase, EC 5.3.1.8
   D-mannose-6-phosphate <=> 6-O-phosphonato-beta-D-fructofuranose  (cytosol)
   Genes: Rectum_out_p_ctg_gfa_seq_fa_len_circular_105766_106701

6. alpha-D-Glucose 6-phosphate ketol-isomerase, EC 5.3.1.9
   6-O-phosphonato-alpha-D-glucopyranose <=> 6-O-phosphonato-beta-D-fructofuranose  (cytosol)
   Genes: Rectum_out_p_ctg_gfa_seq_fa_len_circular_1174462_1173158